One subsystem of 55148.0 (lanl/friendlyNets), a genome-scale metabolic model of Deinococcus proteolyticus: 11 reactions and 8 genes.
The model file names no subsystems; reactions are grouped by the subsystem or pathway that their identifiers have in BiGG, VMH, KEGG or MetaCyc, so a group may be only a fragment of its pathway.

- L-2-Aminoadipate + 2-Oxoglutarate <=> 2-Oxoadipate + L-Glutamate in the cytosol. L-2-Aminoadipate:2-oxoglutarate aminotransferase (EC 2.6.1.39), encoded by ADY25386.1.
- meso-2,6-Diaminopimelate + H+ => L-Lysine + CO2 in the cytosol. meso-2,6-diaminoheptanedioate carboxy-lyase (L-lysine-forming) (EC 4.1.1.20), encoded by ADY26522.1 or ADY25788.1.
- N-Succinyl-L-2,6-diaminopimelate + H2O <=> Succinate + LL-2,6-Diaminopimelate in the cytosol. N-Succinyl-LL-2,6-diaminoheptanedioate amidohydrolase (EC 3.5.1.18), encoded by ADY26230.1.
- LL-2,6-Diaminopimelate + 2-Oxoglutarate => tetrahydrodipicolinate + H2O + L-Glutamate + H+ in the cytosol. LL-2,6-diaminoheptanedioate:2-oxoglutarate aminotransferase (EC 2.6.1.83), encoded by ADY26523.1.
- NADP + tetrahydrodipicolinate <=> NADPH + H+ + Dihydrodipicolinate in the cytosol. 2,3,4,5-Tetrahydrodipicolinate:NADP+ oxidoreductase (EC 1.3.1.26), encoded by ADY26525.1.
- H2O + NADP + tetrahydrodipicolinate <=> NADPH + H+ + (2S,4S)-4-Hydroxy-2,3,4,5-tetrahydrodipicolinate in the cytosol. 2,3,4,5-tetrahydrodipicolinate:NADP+ 4-oxidoreductase, encoded by ADY26525.1.
- Pyruvate + L-Aspartate4-semialdehyde <=> (2S,4S)-4-Hydroxy-2,3,4,5-tetrahydrodipicolinate + H2O + H+ in the cytosol. L-aspartate-4-semialdehyde hydro-lyase [adding pyruvate and cyclizing; (2S,4S)-4-hydroxy-2,3,4,5-tetrahydrodipicolinate-forming] (EC 4.3.3.7), encoded by ADY26524.1.
- H2O + NAD + tetrahydrodipicolinate <=> NADH + H+ + (2S,4S)-4-Hydroxy-2,3,4,5-tetrahydrodipicolinate in the cytosol. 2,3,4,5-tetrahydrodipicolinate:NAD+ 4-oxidoreductase (EC 1.17.1.8), encoded by ADY26525.1.
- L-2-Amino-6-oxopimelate => H2O + H+ + tetrahydrodipicolinate in the cytosol. rxn03012 (EC 3.5.99.-), no gene assigned.
- ATP + meso-2,6-Diaminopimelate + UDP-N-acetylmuramoyl-L-alanyl-D-glutamate => ADP + Phosphate + H+ + UDP-N-acetylmuramoyl-L-alanyl-D-gamma-glutamyl-meso-2-6-diaminopimelate in the cytosol. UDP-N-acetylmuramoyl-L-alanyl-D-glutamate:(L)-meso-2,6-diaminoheptanedioate gamma-ligase (ADP-forming) (EC 6.3.2.13), no gene assigned.
- UDP-N-acetylmuramoyl-L-alanyl-D-gamma-glutamyl-meso-2-6-diaminopimelate + ATP + Ala-Ala => ADP + Phosphate + H+ + UDP-N-acetylmuramoyl-L-alanyl-D-glutamyl-6-carboxy-L-lysyl-D-alanyl- D-alanine in the cytosol. UDP-N-acetylmuramoyl-L-alanyl-D-glutamyl-meso-2,6-diaminoheptanedioate:D-alanyl-D-alanine ligase(ADP-forming) (EC 6.3.2.10, 6.3.2.15), encoded by ADY25852.1.

Subsystem: Lysine biosynthesis